ZS_bin_23_pep (JianfengLiu1/Biohydrogen_GEMs_iMeta): Aromatic Compound degradation
Organism: an organism or community that the file does not name
5 reactions.
The model file names no subsystems; reactions are grouped by the subsystem or pathway that their identifiers have in BiGG, VMH, KEGG or MetaCyc, so a group may be only a fragment of its pathway.

1. Benzoate CoA ligase (BCOALIG), EC 6.2.1.25
   ATP + Benzoate + CoA + 4 H+ => AMP + Benzoyl-CoA + Diphosphate  (cytosol)
   Rhea 10132, 10133; KEGG R01422; MetaNetX MNXR96223

2. Benzoylsuccinyl-CoA thiolase (BSCT)
   CoA + 4 H+ + O-Succinylbenzoyl-CoA <=> Benzoyl-CoA + Succinyl-CoA  (cytosol)
   MetaNetX MNXR96324

3. Succinyl:4-hydroxybenzoate CoA transferase (SUCBZT2)
   4-Hydroxybenzoate + Succinyl-CoA <=> 4 hydroxybenoyl CoA + Succinate  (cytosol)

4. 4-hydroxybenzoylCoA reducatse (4HBZR)
   4 hydroxybenoyl CoA + Ferredoxin (reduced form 4:2) + 6 H+ => Ferredoxin (oxidized form 4:2) + Benzoyl-CoA + H2O  (cytosol)

5. 4-hydroxybenzaldehyde dehydrogenase (VNDH_2), EC 1.2.1.28, 1.2.1.64
   4-Hydroxybenzaldehyde + H2O + NAD+ => 4-Hydroxybenzoate + 2 H+ + NADH  (cytosol)
   Rhea http://identifiers.org/rhea/20305,http://identifiers.org/rhea/20306,http://identifiers.org/rhea/20307,http://identifiers.org/rhea/20308